Nitrogen metabolism in an organism or community that the file does not name
Subsystem of Acidobacteriota (hariszaf/metabolic_toy_model), a genome-scale metabolic model of an organism or community that the file does not name. It holds 4 reactions and 3 genes.
The model file names no subsystems; reactions are grouped by the subsystem or pathway that their identifiers have in BiGG, VMH, KEGG or MetaCyc, so a group may be only a fragment of its pathway.

reaction | equation | compartment | EC | gene rule | PMID
carbonate hydro-lyase (carbon-dioxide-forming) | H+ + H2CO3 ⇌ H2O + CO2 | cytosol | 4.2.1.1 | ENSB:8b8KDyq3ya9VL4y | -
Ammonia:ferredoxin oxidoreductase | 2 H2O + NH3 + 6 Oxidizedferredoxin ⇌ 8 H+ + Nitrite + 6 Reducedferredoxin | cytosol | 1.7.7.1 | ENSB:fGddOVch3yBDpMA | -
ammonium-hydroxide:NADP+ oxidoreductase | 3 NADH + 5 H+ + Nitrite → 2 H2O + 3 NAD + NH3 | cytosol | 1.6.6.-, 1.7.1.15, 1.7.1.4 | ENSB:diNDAt-MkESd06b | -
carbamate hydro-lyase | 2 H+ + Carbamate → CO2 + NH3 | cytosol | 3.5.1.110, 4.2.1.104 | - | -